Propanoate metabolism in Clostridium bolteae 90B7
Subsystem of AGORA2 Clostridium bolteae 90B7, a genome-scale metabolic model of Clostridium bolteae 90B7, version 2.01. It holds 10 reactions and 25 genes.

1. 2-Hydroxybutyrate:NAD+ Oxidoreductase (2HBO), EC 1.1.1.27
   2-Hydroxybutyrate + Nicotinamide adenine dinucleotide <-> 2-Oxobutanoate + proton + Nicotinamide adenine dinucleotide - reduced  (cytosol)
   Genes: WP_024725852.1 or HMPREF1096_RS05070

2. 2-Oxobutanoate formate lyase (OBTFL), EC 2.3.1.54
   2-Oxobutanoate + Coenzyme A -> Formate + Propanoyl-CoA  (cytosol)
   Genes: HMPREF1096_RS23050 or HMPREF1096_RS13345 or HMPREF1096_RS13340 or HMPREF1096_RS13275 or HMPREF1096_RS22970

3. Propanoyl-CoA:acetyl-CoA C-acyltransferase (PPCOACAT)
   choloyl-CoA(4-) + Propanoyl-CoA <-> 3alpha,7alpha,12alpha-trihydroxy-24-oxo-5beta-cholestan-26-oyl-CoA(4-) + Coenzyme A  (cytosol)
   Genes: HMPREF1096_RS18230 or HMPREF1096_RS26490 or WP_038282323.1

4. Phosphate acetyltransferase (PTA2), EC 2.3.1.8
   hydrogenphosphate + Propanoyl-CoA -> Coenzyme A + Propanoyl phosphate  (cytosol)
   Genes: WP_002564327.1 or HMPREF1096_RS00215

5. Propionate kinase (PPAKr), EC 2.7.2.1
   ADP + Propanoyl phosphate <-> ATP + Propionate  (cytosol)
   Genes: HMPREF1096_RS00210 or WP_002564326.1

6. S 2 Methyl 3 oxopropanoyl CoA pyruvate carboxyltransferase (PYRCT)
   (S)-methylmalonyl-CoA(5-) + Pyruvate <-> Oxaloacetate + Propanoyl-CoA  (cytosol)
   Genes: HMPREF1096_RS01185 or WP_002564514.1

7. Malonyl CoA pyruvate carboxytransferase (MALCOAPYRCT)
   Malonyl-CoA + Pyruvate <-> Acetyl-CoA + Oxaloacetate  (cytosol)
   Genes: WP_002564514.1 or HMPREF1096_RS01185

8. Acetoacetyl Coenzyme A:Acetate Coa-Transferase (AACOAT), EC 6.2.1.16
   Acetoacetate + ATP + Coenzyme A -> Acetoacetyl-CoA + AMP + Diphosphate  (cytosol)
   Genes: unknown gene and (HMPREF1096_RS23850 or HMPREF1096_RS06080 or HMPREF1096_RS04815 or HMPREF1096_RS19770 or HMPREF1096_RS04625)

9. ATP:branched-chain-fatty-acid 1-phosphotransferase (BFAPT)
   ATP + proton + Isobutyrate, 2-Methylpropanoate <-> 2-Methylpropanoyl phosphate + ADP  (cytosol)
   Genes: WP_002568201.1 or WP_002567271.1

10. 3-Oxopropanoate:NADP+ oxidoreductase (decarboxylating, CoA-acetylating) (MMSAD5)
   Coenzyme A + 3-oxopropanoate + Nicotinamide adenine dinucleotide phosphate <-> proton + Malonyl-CoA + Nicotinamide adenine dinucleotide phosphate - reduced  (cytosol)
   Genes: HMPREF1096_RS00390 or WP_002564361.1

Genes: WP_024725852.1, HMPREF1096_RS05070, HMPREF1096_RS23850, HMPREF1096_RS06080, HMPREF1096_RS04815, HMPREF1096_RS19770, HMPREF1096_RS04625, WP_002568201.1, WP_002567271.1, WP_002564514.1, HMPREF1096_RS01185, HMPREF1096_RS00390, WP_002564361.1, HMPREF1096_RS23050, HMPREF1096_RS13345, HMPREF1096_RS13340, HMPREF1096_RS13275, HMPREF1096_RS22970, HMPREF1096_RS00210, WP_002564326.1, HMPREF1096_RS18230, HMPREF1096_RS26490, WP_038282323.1, WP_002564327.1, HMPREF1096_RS00215